Glycolysis / Gluconeogenesis in an organism or community that the file does not name
Subsystem of SRR9205751.asm1 (Gibbons-Lab/2021_microbiome_course_data), a genome-scale metabolic model of an organism or community that the file does not name. It holds 29 reactions and 47 genes.
The model file names no subsystems; reactions are grouped by the subsystem or pathway that their identifiers have in BiGG, VMH, KEGG or MetaCyc, so a group may be only a fragment of its pathway.

- Ethanol + NADP+ ⇌ Acetaldehyde + H+ + NADPH in the cytosol. Alcohol dehydrogenase (ethanol, NADP) (EC 1.1.1.1, 1.1.1.184, 1.1.1.2, 1.1.1.21, 1.1.1.71), encoded by k141_31_20.
- D-Glycerate 2-phosphate ⇌ H2O + Phosphoenolpyruvate in the cytosol. Enolase (EC 4.2.1.11), encoded by k141_33_107.
- ADP + H+ + Phosphoenolpyruvate → ATP + Pyruvate in the cytosol. Pyruvate kinase (EC 2.7.1.40), encoded by k141_110_10 or k141_6_238.
- L-Lactate + NAD+ ⇌ H+ + NADH + Pyruvate in the cytosol. L-lactate dehydrogenase (EC 1.1.1.27), encoded by k141_66_257.
- CoA + NAD+ + Pyruvate → Acetyl-CoA + CO2 + NADH in the cytosol. Pyruvate dehydrogenase (EC 1.2.1.51, 1.2.4.1, 1.8.1.4, 2.3.1.12), encoded by k141_23_31 or k141_90_202 or (k141_23_31 and k141_90_202) or (k141_23_32 and k141_90_202) or (k141_23_29 and k141_23_31 and k141_23_32) or (k141_23_31 and k141_23_32 and k141_59_57) or (k141_23_31 and k141_23_32 and k141_90_202).
- CoA + 2 Oxidized ferredoxin + Pyruvate → Acetyl-CoA + CO2 + 2 Reduced ferredoxin + H+ in the cytosol. Pyruvate-ferredoxin oxidoreductase (EC 1.2.7.1, 1.2.7.11), encoded by k141_48_3 or (k141_23_42 and k141_23_43 and k141_23_45 and k141_48_3).
- D-Glucose 1-phosphate + H2O → D-Glucose + Phosphate in the cytosol. Glucose-1-phosphatase (EC 3.1.3.10), encoded by k141_110_2 or k141_99_50.
- D-Glucose (glc__bD_c) ⇌ D-Glucose (glc__D_c) in the cytosol. Aldose 1-epimerase (glucose), encoded by k141_28_26.
- Alpha D-glucose ⇌ D-Glucose in the cytosol. GalMr_2, encoded by k141_101_71.
- ATP + D-Glucose → ADP + D-Glucose 6-phosphate + H+ in the cytosol. Hexokinase (D-glucose:ATP) (EC 2.7.1.1, 2.7.1.2), encoded by k141_33_28 or k141_83_116 or k141_90_60.
- D-Glucose 6-phosphate + H2O → D-Glucose + Phosphate in the cytosol. Glucose-6-phosphate phosphatase (EC 3.1.3.58, 3.1.3.9), encoded by k141_60_36.
- D-Glucose 6-phosphate ⇌ D-Fructose 6-phosphate in the cytosol. Glucose-6-phosphate isomerase (EC 5.3.1.9), encoded by k141_93_282.
- D-Fructose 6-phosphate ⇌ Dihydroxyacetone + Glyceraldehyde 3-phosphate in the cytosol. Fructose 6-phosphate aldolase (EC 4.1.2), encoded by k141_117_91.
- D-Fructose 1,6-bisphosphate ⇌ Dihydroxyacetone phosphate + Glyceraldehyde 3-phosphate in the cytosol. Fructose-bisphosphate aldolase (EC 4.1.2.13), encoded by k141_117_37 or k141_93_58.
- Dihydroxyacetone phosphate ⇌ Glyceraldehyde 3-phosphate in the cytosol. Triose-phosphate isomerase (EC 5.3.1.1), encoded by k141_117_59 or k141_66_235.
- Glyceraldehyde 3-phosphate + NAD+ + Phosphate ⇌ 3-Phospho-D-glyceroyl phosphate + H+ + NADH in the cytosol. Glyceraldehyde-3-phosphate dehydrogenase (EC 1.2.1.12, 1.2.1.59), encoded by k141_27_91.
- 3-Phospho-D-glycerate + ATP ⇌ 3-Phospho-D-glyceroyl phosphate + ADP in the cytosol. Phosphoglycerate kinase (EC 2.7.2.3), encoded by k141_117_59.
- Beta D glucose 6 phosphate ⇌ D-Fructose 6-phosphate in the cytosol. Glucose 6 phosphate isomerase (EC 5.3.1.9), encoded by k141_93_282.
- ATP + D-Fructose 6-phosphate → ADP + D-Fructose 1,6-bisphosphate + H+ in the cytosol. Phosphofructokinase (EC 2.7.1.11), encoded by k141_110_8 or k141_23_27 or k141_35_128 or k141_93_54 or (k141_35_128 and k141_93_54).
- D-Fructose 1,6-bisphosphate + H2O → D-Fructose 6-phosphate + Phosphate in the cytosol. Fructose-bisphosphatase (EC 3.1.3.11), encoded by k141_100_16 or k141_110_2 or k141_6_334.
- Alpha-D-glucose 6 phosphate ⇌ D-Fructose 6-phosphate in the cytosol. Glucose-6-phosphateisomerase,glycosome, encoded by k141_93_282.
- Dihydrolipolprotein H2S2X + NAD+ → H+ + Lipoylprotein S2X + NADH in the cytosol. Glycine-cleavage complex (EC 1.8.1.4), encoded by k141_59_57 or k141_90_202 or (k141_100_97 and k141_90_202 and k141_90_80).
- ATP + D-Glucose 1-phosphate + H+ → ADPglucose + Diphosphate in the cytosol. Glucose-1-phosphate adenylyltransferase (EC 2.7.7.27), encoded by k141_117_94 or k141_28_61 or k141_35_7.
- ATP + Alpha D-glucose → ADP + Alpha-D-glucose 6 phosphate + H+ in the cytosol. Glucokinase/hexokinase (glc-A), encoded by k141_33_28.
- D-Glucose 1-phosphate ⇌ Alpha-D-glucose 6 phosphate in the cytosol. Phosphoglucomutase (EC 5.4.2.2, 5.4.2.5), encoded by k141_6_28.
- GTP + Oxaloacetate → CO2 + GDP + Phosphoenolpyruvate in the cytosol. Phosphoenolpyruvate carboxykinase (GTP) (EC 4.1.1.32), encoded by k141_6_359.
- D-Glycerate 2-phosphate ⇌ 3-Phospho-D-glycerate in the cytosol. Phosphoglycerate mutase (EC 5.4.2.1, 5.4.2.11, 5.4.2.12), encoded by k141_110_80 or k141_117_89 or k141_93_57 or k141_93_7.
- Glycogen C6H10O5 → Branching glycogen in the cytosol. 1,4-alpha-glucan branching enzyme (glycogen -> bglycogen) (EC 2.4.1.18), encoded by k141_103_171.
- Branching glycogen → Glycogen C6H10O5 in the cytosol. Glycogen debranching enzyme (bglycogen -> glycogen) (EC 2.4.1.18), no gene assigned.